Cardiolipin Biosynthesis CL(i-14:0/i-14:0/i-21:0/i-14:0) (SMP0062569, PW063521)

Organism: Homo sapiens
Category: Disease

Summary
Cardiolipin (CL) is an important component of the inner mitochondrial membrane where it constitutes about 20% of the total lipid composition. It is essential for the optimal function of numerous enzymes that are involved in mitochondrial energy metabolism. (Wikipedia) Cardiolipin biosynthesis occurs mainly in the mitochondria, but there also exists an alternative synthesis route for CDP-diacylglycerol that takes place in the endoplasmic reticulum. This second route may supplement this pathway. All membrane-localized enzymes are coloured dark green in the image. First, dihydroxyacetone phosphate (or glycerone phosphate) from glycolysis is used by the cytosolic enzyme glycerol-3-phosphate dehydrogenase [NAD(+)] to synthesize sn-glycerol 3-phosphate. Second, the mitochondrial outer membrane enzyme glycerol-3-phosphate acyltransferase esterifies an acyl-group to the sn-1 position of sn-glycerol 3-phosphate to form 1-acyl-sn-glycerol 3-phosphate (lysophosphatidic acid or LPA). Third, the enzyme 1-acyl-sn-glycerol-3-phosphate acyltransferase converts LPA into phosphatidic acid (PA or 1,2-diacyl-sn-glycerol 3-phosphate) by esterifying an acyl-group to the sn-2 position of the glycerol backbone. PA is then transferred to the inner mitochondrial membrane to continue cardiolipin synthesis. Fourth, magnesium-dependent phosphatidate cytidylyltransferase catalyzes the conversion of PA into CDP-diacylglycerol. Fifth, CDP-diacylglycerol--glycerol-3-phosphate 3-phosphatidyltransferase synthesizes phosphatidylglycerophosphate (PGP). Sixth, phosphatidylglycerophosphatase and protein-tyrosine phosphatase dephosphorylates PGP to form phosphatidylglycerol (PG). Last, cardiolipin synthase catalyzes the synthesis of cardiolipin by transferring a phosphatidyl group from a second CDP-diacylglycerol to PG. It requires a divalent metal cation cofactor. Newly synthesized cardiolipins undergo remodeling, a process carried out by the enzyme tafazzin. A mutated tafazzin gene disrupts this post-synthetic remodeling and causes Barth syndrome (BTHS), an X-linked human disease (PMID: 16973164). BTHS patients seem to lack acyl specificity and consequently, many potential cardiolipin species can exist (PMID: 16226238).

Steps
1. NADH + Dihydroxyacetone phosphate + Hydrogen Ion => NAD + Glycerol 3-phosphate; enzyme: Glycerol-3-phosphate dehydrogenase [NAD(+)], cytoplasmic (GPD1)
2. Isotetradecanoyl-CoA + Glycerol 3-phosphate => Coenzyme A + LPA(i-14:0/0:0); enzyme: Glycerol-3-phosphate acyltransferase 1, mitochondrial (GPAM)
3. LPA(i-14:0/0:0) + Isotetradecanoyl-CoA => Coenzyme A + PA(i-14:0/i-14:0); enzyme: 1-acyl-sn-glycerol-3-phosphate acyltransferase epsilon (AGPAT5)
4. PA(i-14:0/i-14:0) + Cytidine triphosphate => CDP-DG(i-14:0/i-14:0) + Pyrophosphate; enzyme: Phosphatidate cytidylyltransferase 2 (CDS2); EC 2.7.7.41
5. CDP-DG(i-14:0/i-14:0) + Glycerol 3-phosphate => Cytidine monophosphate + PGP(i-14:0/i-14:0); enzyme: CDP-diacylglycerol--glycerol-3-phosphate 3-phosphatidyltransferase, mitochondrial (PGS1); EC 2.7.8.5
6. PGP(i-14:0/i-14:0) + Water => PG(i-14:0/i-14:0) + Phosphate; enzyme: Phosphatidylglycerophosphatase and protein-tyrosine phosphatase 1 (PTPMT1)
7. PG(i-14:0/i-14:0) + CDP-DG(i-21:0/i-14:0) => Cytidine monophosphate + CL(i-14:0/i-14:0/i-21:0/i-14:0); enzyme: Cardiolipin synthase (CRLS1)

Linked pathways
Glycolysis via Dihydroxyacetone phosphate

Proteins
Phosphatidate cytidylyltransferase 2 (CDS2, O95674); Cardiolipin synthase (CRLS1, Q9UJA2); CDP-diacylglycerol--glycerol-3-phosphate 3-phosphatidyltransferase, mitochondrial (PGS1, Q32NB8); Glycerol-3-phosphate acyltransferase 1, mitochondrial (GPAM, Q9HCL2); Glycerol-3-phosphate dehydrogenase [NAD(+)], cytoplasmic (GPD1, P21695); Phosphatidylglycerophosphatase and protein-tyrosine phosphatase 1 (PTPMT1, Q8WUK0); 1-acyl-sn-glycerol-3-phosphate acyltransferase epsilon (AGPAT5, Q9NUQ2)

Metabolites
CDP-DG(i-14:0/i-14:0); CDP-DG(i-21:0/i-14:0); CL(i-14:0/i-14:0/i-21:0/i-14:0); Coenzyme A; Cytidine monophosphate; Cytidine triphosphate; Dihydroxyacetone phosphate; Glycerol 3-phosphate; Hydrogen Ion; Isotetradecanoyl-CoA; LPA(i-14:0/0:0); NAD; NADH; PA(i-14:0/i-14:0); PG(i-14:0/i-14:0); PGP(i-14:0/i-14:0); Phosphate; Pyrophosphate; Water

References
PMID 16678169, PMID 21173190, PMID 22409430, PMID 18238778, PMID 16460752, PMID 24549054, PMID 7772607, PMID 14702039, PMID 17974005